One subsystem of AGORA2 Salmonella enterica subsp enterica serovar Enteritidis str 561362 1 1, a genome-scale metabolic model of Salmonella enterica subsp enterica serovar Enteritidis str 561362 1 1, version 2.01: 12 reactions and 8 genes.

1. Cytosine Deaminase, EC 3.5.4.1
   cytosine + H2O + H+ -> Ammonium + uracil  (cytosol)
   Genes: SEEE6211_RS37345

2. Pyrimidine-Nucleoside Phosphorylase (Uracil), EC 2.4.2.2, 2.4.2.3
   phosphate + Uridine <-> alpha-D-Ribose 1-phosphate + uracil  (cytosol)
   Genes: SEEE6211_RS37785

3. DUTP Diphosphatase, EC 3.6.1.-, 3.6.1.23, 3.6.1.9
   dUTP + H2O -> dUMP + H+ + Diphosphate  (cytosol)
   Genes: SEEE6211_RS38235

4. 5-Nucleotidase (dUMP), EC 3.1.3.5, 3.1.3.89
   dUMP + H2O -> Deoxyuridine + phosphate  (cytosol)
   Genes: (SEEE6211_RS40620 or SEEE6211_RS24585) or SEEE6211_RS35310

5. 5-Methylcytosine aminohydrolase, EC 3.5.4.1
   5-Methylcytosine + H2O + H+ -> Ammonium + Thymine  (cytosol)
   Genes: SEEE6211_RS37345

6. Thymidine Phosphorylase, EC 2.4.2.2, 2.4.2.4
   phosphate + Thymidine <-> 2-Deoxy-D-ribose 1-phosphate + Thymine  (cytosol)
   Genes: SEEE6211_RS40325

7. 5-Nucleotidase (UMP), EC 3.1.3.5
   H2O + UMP -> phosphate + Uridine  (cytosol)
   Genes: SEEE6211_RS40620 or SEEE6211_RS24585

8. 5-Nucleotidase (dCMP), EC 3.1.3.5, 3.1.3.89
   dCMP + H2O -> Deoxycytidine + phosphate  (cytosol)
   Genes: SEEE6211_RS24585 or SEEE6211_RS40620

9. Deoxycytidine Deaminase, EC 3.5.4.5
   Deoxycytidine + H2O + H+ -> Deoxyuridine + Ammonium  (cytosol)
   Genes: SEEE6211_RS30580

10. 5-Nucleotidase (CMP), EC 3.1.3.5, 3.1.3.91
   CMP + H2O -> Cytidine + phosphate  (cytosol)
   Genes: SEEE6211_RS40620 or SEEE6211_RS24585

11. Cytidine Deaminase, EC 3.5.4.5
   Cytidine + H2O + H+ -> Ammonium + Uridine  (cytosol)
   Genes: SEEE6211_RS30580

12. 5-Nucleotidase (dTMP), EC 3.1.3.35, 3.1.3.5, 3.1.3.89
   dTMP + H2O -> phosphate + Thymidine  (cytosol)
   Genes: SEEE6211_RS40620 or SEEE6211_RS24585

Genes: SEEE6211_RS37345, SEEE6211_RS30580, SEEE6211_RS38235, SEEE6211_RS40620, SEEE6211_RS24585, SEEE6211_RS35310, SEEE6211_RS37785, SEEE6211_RS40325

Subsystem: Pyrimidine catabolism